KBase model GCF_000017405.1: Pyrimidine metabolism
Organism: Brucella anthropi ATCC 49188
36 reactions and 36 genes.
The model file names no subsystems; reactions are grouped by the subsystem or pathway that their identifiers have in BiGG, VMH, KEGG or MetaCyc, so a group may be only a fragment of its pathway.

1. ATP:CMP phosphotransferase, EC 2.7.4.14, 2.7.4.25
   ATP + CMP + H+ ⇌ ADP + CDP  (cytosol)
   Genes: OANT_RS00160

2. 2'-Deoxycytidine diphosphate:oxidized-thioredoxin 2'-oxidoreductase, EC 1.17.4.1
   CDP + trdrd → H2O + dCDP + trdox  (cytosol)
   Genes: OANT_RS15305 and OANT_RS15300 and OANT_RS15310

3. ATP:dCDP phosphotransferase, EC 2.7.4.6
   ATP + dCDP ⇌ ADP + dCTP  (cytosol)
   Genes: OANT_RS13460

4. dCTP aminohydrolase, EC 3.5.4.13
   H2O + H+ + dCTP → NH3 + dUTP  (cytosol)
   Genes: OANT_RS02095 and OANT_RS07915

5. ATP:dUDP phosphotransferase, EC 2.7.4.6
   ATP + dUDP ⇌ ADP + dUTP  (cytosol)
   Genes: OANT_RS13460

6. dUTP nucleotidohydrolase, EC 3.6.1.19, 3.6.1.23
   H2O + dUTP → PPi + 2 H+ + dUMP  (cytosol)
   Genes: OANT_RS06490

7. 2'-Deoxyuridine 5'-monophosphate phosphohydrolase, EC 3.1.3.5
   H2O + dUMP → Phosphate + Deoxyuridine  (cytosol)
   Genes: OANT_RS12170

8. 5,10-Methylenetetrahydrofolate:dUMP C-methyltransferase, EC 2.1.1.45
   5-10-Methylenetetrahydrofolate + dUMP → dTMP + Dihydrofolate  (cytosol)
   Genes: OANT_RS09320

9. ATP:dTMP phosphotransferase, EC 2.7.4.12, 2.7.4.13, 2.7.4.9
   ATP + H+ + dTMP ⇌ ADP + dTDP  (cytosol)
   Genes: OANT_RS10780

10. ATP:dTDP phosphotransferase, EC 2.7.4.6
   ATP + dTDP ⇌ ADP + TTP  (cytosol)
   Genes: OANT_RS13460

11. ATP:dCMP phosphotransferase, EC 2.7.4.14, 2.7.4.25
   ATP + H+ + dCMP ⇌ ADP + dCDP  (cytosol)
   Genes: OANT_RS00160

12. NADPH:oxidized-thioredoxin oxidoreductase, EC 1.6.4.5, 1.8.1.9
   NADPH + H+ + trdox ⇌ NADP + trdrd  (cytosol)
   Genes: OANT_RS08660 and OANT_RS10960 and OANT_RS18520

13. 2'-Deoxyuridine 5'-diphosphate:oxidized-thioredoxin 2'-oxidoreductase, EC 1.17.4.1
   UDP + trdrd → H2O + dUDP + trdox  (cytosol)
   Genes: OANT_RS15305 and OANT_RS15300 and OANT_RS15310

14. ATP:CDP phosphotransferase, EC 2.7.4.6
   ATP + CDP ⇌ ADP + CTP  (cytosol)
   Genes: OANT_RS13460

15. UTP:ammonia ligase(ADP-forming), EC 6.3.4.2
   ATP + NH3 + UTP ⇌ ADP + Phosphate + CTP + 2 H+  (cytosol)
   Genes: OANT_RS10660

16. CTP aminohydrolase, EC 3.5.4.13
   H2O + CTP + H+ → NH3 + UTP  (cytosol)
   Genes: OANT_RS02095 and OANT_RS07915

17. UTP:L-glutamine amido-ligase (ADP-forming), EC 6.3.4.2
   H2O + ATP + L-Glutamine + UTP → ADP + Phosphate + L-Glutamate + CTP + 2 H+  (cytosol)
   Genes: OANT_RS10660

18. ATP:UDP phosphotransferase, EC 2.7.4.6
   ATP + UDP ⇌ ADP + UTP  (cytosol)
   Genes: OANT_RS13460

19. Cytosine aminohydrolase, EC 3.5.4.1
   H2O + H+ + Cytosine → NH3 + Uracil  (cytosol)
   Genes: OANT_RS17150 and OANT_RS19975

20. uracil hydro-lyase (adding D-ribose 5-phosphate;pseudouridine-5'-phosphate-forming), EC 3.2.-.-, 4.2.1.70
   Uracil + ribose-5-phosphate → H2O + Pseudouridine 5'-phosphate  (cytosol)
   Genes: (OANT_RS15715 and OANT_RS06950 and OANT_RS03840) or (OANT_RS10810 and OANT_RS05420 and OANT_RS06365)

21. UMP:diphosphate phospho-alpha-D-ribosyltransferase, EC 2.4.2.9
   Uracil + PRPP → PPi + H+ + UMP  (cytosol)
   Genes: OANT_RS06790

22. ATP:UMP phosphotransferase, EC 2.7.4.14, 2.7.4.22, 2.7.4.4
   ATP + H+ + UMP → ADP + UDP  (cytosol)

23. 5,6-Dihydrouracil:NADP+ oxidoreductase, EC 1.3.1.2
   NADP + Hydrouracil ⇌ NADPH + H+ + Uracil  (cytosol)
   Genes: OANT_RS01925

24. Orotidine-5'-phosphate:diphosphate phospho-alpha-D-ribosyl-transferase, EC 2.4.2.10
   PRPP + Orotate → PPi + H+ + Orotidylic acid  (cytosol)
   Genes: OANT_RS13670

25. orotidine-5'-phosphate carboxy-lyase (UMP-forming), EC 4.1.1.23
   H+ + Orotidylic acid → CO2 + UMP  (cytosol)
   Genes: OANT_RS04065

26. (S)-Dihydroorotate amidohydrolase, EC 3.5.2.3
   H2O + S-Dihydroorotate ⇌ H+ + N-Carbamoyl-L-aspartate  (cytosol)
   Genes: OANT_RS18945 and OANT_RS13595

27. ITP:cytidine 5'-phosphotransferase, EC 2.7.1.48
   ITP + Cytidine ⇌ CMP + H+ + IDP  (cytosol)
   Genes: OANT_RS00160

28. 5-Methylcytosine aminohydrolase, EC 3.5.4.1
   H2O + H+ + 5-Methylcytosine → NH3 + Thymine  (cytosol)
   Genes: OANT_RS17150 and OANT_RS19975

29. 5,6-Dihydrothymine:NADP+ oxidoreductase, EC 1.3.1.2
   NADP + Dihydrothymine ⇌ NADPH + H+ + Thymine  (cytosol)
   Genes: OANT_RS01925

30. P1,P4-bis(5'-uridyl)-tetraphosphate uridylohydrolase, EC 3.6.1.17
   H2O + UppppU → UTP + H+ + UMP  (cytosol)
   Genes: OANT_RS10505 and OANT_RS11050

31. hydrogen-carbonate:L-glutamine amido-ligase (ADP-forming, carbamate-phosphorylating), EC 6.3.5.5
   H2O + 2 ATP + L-Glutamine + H2CO3 → 2 ADP + Phosphate + L-Glutamate + 2 H+ + Carbamoylphosphate  (cytosol)
   Genes: OANT_RS08755 and OANT_RS08735

32. Carbamoyl-phosphate:L-aspartate carbamoyltransferase, EC 2.1.3.2
   L-Aspartate + Carbamoylphosphate → Phosphate + H+ + N-Carbamoyl-L-aspartate  (cytosol)
   Genes: OANT_RS18940

33. 5,6-Dihydrouracil amidohydrolase, EC 3.5.2.2
   H2O + Hydrouracil → H+ + 3-Ureidopropanoate  (cytosol)
   Genes: OANT_RS01835

34. N-Carbamoyl-beta-alanine amidohydrolase, EC 3.5.1.6
   H2O + 2 H+ + 3-Ureidopropanoate → CO2 + NH3 + beta-Alanine  (cytosol)
   Genes: OANT_RS01840

35. 5,6-Dihydrothymine amidohydrolase, EC 3.5.2.2
   H2O + Dihydrothymine → H+ + 3-Ureidoisobutyrate  (cytosol)
   Genes: OANT_RS01835

36. 3-Ureidoisobutyrate amidohydrolase, EC 3.5.1.6
   H2O + 2 H+ + 3-Ureidoisobutyrate → CO2 + NH3 + 3-Aminoisobutanoate  (cytosol)
   Genes: OANT_RS01840